AGORA2 Streptococcus agalactiae GB00963: Purine synthesis
Organism: Streptococcus agalactiae GB00963
11 reactions and 11 genes.

reaction | equation | compartment | EC | gene rule | PMID
adenylsuccinate lyase | N6-(1,2-Dicarboxyethyl)-AMP ⇌ AMP + Fumarate | cytosol | 4.3.2.2 | (WP_000625675.1 or SAG0372_RS0104060) or (SAG0372_RS0104060 or WP_000625675.1) | -
adenylosuccinate lyase | (S)-2-[5-Amino-1-(5-phospho-D-ribosyl)imidazole-4-carboxamido]succinate ⇌ 5-Amino-1-(5-Phospho-D-ribosyl)imidazole-4-carboxamide + Fumarate | cytosol | 4.3.2.2 | (SAG0372_RS0104060 or WP_000625675.1) or (WP_000625675.1 or SAG0372_RS0104060) | -
Phosphoribosylaminoimidazolecarboxamide Formyltransferase | 10-Formyltetrahydrofolate + 5-Amino-1-(5-Phospho-D-ribosyl)imidazole-4-carboxamide ⇌ 5-Formamido-1-(5-phospho-D-ribosyl)imidazole-4-carboxamide + 5,6,7,8-Tetrahydrofolate | cytosol | 2.1.2.3 | 1154963.3.775_12.peg | -
IMP Cyclohydrolase | H2O + IMP ⇌ 5-Formamido-1-(5-phospho-D-ribosyl)imidazole-4-carboxamide | cytosol | 2.1.2.3, 3.5.4.10 | 1154963.3.775_12.peg | -
Glutamine Phosphoribosyldiphosphate Amidotransferase | L-glutamine + H2O + 5-Phospho-alpha-D-ribose 1-diphosphate → L-glutamate + Diphosphate + 5-Phospho-beta-D-ribosylamine | cytosol | 2.4.2.14 | 1154963.3.771.peg | -
phosphoribosylglycinamide synthetase | ATP + Glycine + 5-Phospho-beta-D-ribosylamine → ADP + N1-(5-Phospho-D-ribosyl)glycinamide + H+ + phosphate | cytosol | 6.3.4.13 | 1154963.3.788.peg | -
phosphoribosylglycinamide formyltransferase, irreversible | 10-Formyltetrahydrofolate + N1-(5-Phospho-D-ribosyl)glycinamide → N2-Formyl-N1-(5-phospho-D-ribosyl)glycinamide + H+ + 5,6,7,8-Tetrahydrofolate | cytosol | 2.1.2.2 | 1154963.3.773_3.peg | -
Phosphoribosylformylglycinamidine Synthase | ATP + N2-Formyl-N1-(5-phospho-D-ribosyl)glycinamide + L-glutamine + H2O → ADP + 2-(Formamido)-N1-(5-phospho-D-ribosyl)acetamidine + L-glutamate + H+ + phosphate | cytosol | 6.3.5.3 | 1154963.3.770_5_6.peg or 1154963.3.770_5_6.peg | -
phosphoribosylaminoimidazole synthase | ATP + 2-(Formamido)-N1-(5-phospho-D-ribosyl)acetamidine → ADP + 5-amino-1-(5-phospho-D-ribosyl)imidazole + 2 H+ + phosphate | cytosol | 6.3.3.1 | 1154963.3.772_8.peg | -
Phosphoribosylaminoimidazole carboxylase | 5-amino-1-(5-phospho-D-ribosyl)imidazole + ATP + Bicarbonate → 5-amino-1-(5-phospho-D-ribosyl)imidazole-4-carboxylate + ADP + H+ + phosphate | cytosol | 4.1.1.21 | 1154963.3.789_22.peg or 1154963.3.790_9.peg | -
phosphoribosylaminoimidazolesuccinocarboxamide synthase | 5-amino-1-(5-phospho-D-ribosyl)imidazole-4-carboxylate + L-aspartate + ATP → (S)-2-[5-Amino-1-(5-phospho-D-ribosyl)imidazole-4-carboxamido]succinate + ADP + H+ + phosphate | cytosol | 6.3.2.6 | 1154963.3.768_10.peg | -

Genes: WP_000625675.1, SAG0372_RS0104060, 1154963.3.775_12.peg, 1154963.3.789_22.peg, 1154963.3.790_9.peg, 1154963.3.773_3.peg, 1154963.3.771.peg, 1154963.3.788.peg, 1154963.3.772_8.peg, 1154963.3.768_10.peg, 1154963.3.770_5_6.peg